Pantothenate and CoA biosynthesis in an organism or community that the file does not name
Subsystem of model_acido_gf2 (baliga-lab/3H11_R12_SynCom), a genome-scale metabolic model of an organism or community that the file does not name. It holds 13 reactions and 12 genes.
The model file names no subsystems; reactions are grouped by the subsystem or pathway that their identifiers have in BiGG, VMH, KEGG or MetaCyc, so a group may be only a fragment of its pathway.

reaction | equation | compartment | EC | gene rule | PMID
rxn06023_c0: CoA:apo-[acyl-carrier-protein] pantetheinephosphotransferase | CoA + apo-ACP <-> Adenosine 3-5-bisphosphate + ACP | cytosol | 2.7.8.-, 2.7.8.7 | GW101-3H11_contig_1_3728 | -
rxn12510_c0: ATP:pantothenate 4'-phosphotransferase | ATP + PAN -> ADP + H+ + 4-phosphopantothenate | cytosol | 2.7.1.33 | GW101-3H11_contig_1_792 | -
rxn09177_c0: (R)-4'-Phosphopantothenate:L-cysteine ligase | CTP + L-Cysteine + 4-phosphopantothenate -> PPi + CMP + 2 H+ + (R)-4'-Phosphopantothenoyl-L-cysteine | cytosol | 6.3.2.5 | GW101-3H11_contig_1_3550 | -
rxn02341_c0: N-[(R)-4'-Phosphopantothenoyl]-L-cysteine carboxy-lyase | H+ + (R)-4'-Phosphopantothenoyl-L-cysteine -> CO2 + Phosphopantetheine | cytosol | 4.1.1.36 | GW101-3H11_contig_1_3550 | -
rxn02175_c0: ATP:pantetheine-4'-phosphate adenylyltransferase | ATP + Phosphopantetheine -> PPi + Dephospho-CoA | cytosol | 2.7.7.3 | GW101-3H11_contig_1_4012 | -
rxn00100_c0: ATP:dephospho-CoA 3'-phosphotransferase | ATP + Dephospho-CoA -> ADP + CoA + H+ | cytosol | 2.7.1.24 | GW101-3H11_contig_1_1105 | -
rxn12512_c0: (R)-4'-Phosphopantothenate:L-cysteine ligase | ATP + L-Cysteine + 4-phosphopantothenate -> PPi + AMP + 2 H+ + (R)-4'-Phosphopantothenoyl-L-cysteine | cytosol | 6.3.2.5, 6.3.2.51 | GW101-3H11_contig_1_3550 | -
rxn03047_c0: ATP:pantothenate 4'-phosphotransferase | ATP + N-Pantothenoylcysteine -> ADP + H+ + (R)-4'-Phosphopantothenoyl-L-cysteine | cytosol | 2.7.1.33 | GW101-3H11_contig_1_792 | -
rxn01790_c0: (R)-Pantoate:NADP+ 2-oxidoreductase | NADP + Pantoate <-> NADPH + H+ + 2-Dehydropantoate | cytosol | 1.1.1.169 | GW101-3H11_contig_1_2454 or GW101-3H11_contig_1_4090 or GW101-3H11_contig_1_336 | -
rxn00912_c0: 5,10-Methylenetetrahydrofolate:3-methyl-2-oxobutanoate hydroxymethyltransferase | H2O + 3-Methyl-2-oxobutanoate + 5-10-Methylenetetrahydrofolate <-> Tetrahydrofolate + 2-Dehydropantoate | cytosol | 2.1.2.11 | GW101-3H11_contig_1_3987 | -
rxn02128_c0: ATP:pantothenate 4'-phosphotransferase | ATP + Pantetheine -> ADP + H+ + Phosphopantetheine | cytosol | 2.7.1.33, 2.7.1.34 | GW101-3H11_contig_1_792 | -
rxn02186_c0: 2,3-Dihydroxy-3-methylbutanoate:NADP+ oxidoreductase (isomerizing) | NADPH + H+ + ALCTT <-> NADP + 2,3-Dihydroxy-isovalerate | cytosol | 1.1.1.86 | GW101-3H11_contig_1_3019 | -
rxn00898_c0: 2,3-Dihydroxy-3-methylbutanoate hydro-lyase | 2,3-Dihydroxy-isovalerate -> H2O + 3-Methyl-2-oxobutanoate | cytosol | 4.2.1.9 | GW101-3H11_contig_1_3302 or GW101-3H11_contig_1_3301 | -

Genes: GW101-3H11_contig_1_3550, GW101-3H11_contig_1_3302, GW101-3H11_contig_1_3301, GW101-3H11_contig_1_1105, GW101-3H11_contig_1_4012, GW101-3H11_contig_1_3728, GW101-3H11_contig_1_792, GW101-3H11_contig_1_2454, GW101-3H11_contig_1_4090, GW101-3H11_contig_1_336, GW101-3H11_contig_1_3987, GW101-3H11_contig_1_3019